One subsystem of KBase model GCF_000024785.1, a genome-scale metabolic model of Gordonia bronchialis DSM 43247: 8 reactions and 11 genes.
The model file names no subsystems; reactions are grouped by the subsystem or pathway that their identifiers have in BiGG, VMH, KEGG or MetaCyc, so a group may be only a fragment of its pathway.

reaction | equation | compartment | EC | gene rule | PMID
(S)-Lactate:ferricytochrome-c 2-oxidoreductase | 2 Cytochrome c3+ + L-Lactate <=> Pyruvate + 2 H+ + 2 Cytochrome c2+ | cytosol | 1.1.2.3 | GBRO_RS05510 and GBRO_RS22450 | -
Acetyl phosphate phosphohydrolase | H2O + Acetylphosphate => Phosphate + Acetate + H+ | cytosol | 3.6.1.7 | GBRO_RS10280 | -
(R)-S-Lactoylglutathione hydrolase | H2O + (R)-S-Lactoylglutathione => GSH + H+ + D-Lactate | cytosol | 3.1.2.6 | GBRO_RS11490 | -
(R)-S-Lactoylglutathione methylglyoxal-lyase (isomerizing) | (R)-S-Lactoylglutathione <=> GSH + 2-Oxopropanal | cytosol | 4.4.1.5 | GBRO_RS03895 and GBRO_RS13305 and GBRO_RS02120 | -
acetyl-CoA:glyoxylate C-acetyltransferase (thioester-hydrolysing, carboxymethyl-forming) | H2O + Acetyl-CoA + Glyoxalate => CoA + H+ + L-Malate | cytosol | 2.3.3.9, 4.1.3.2 | GBRO_RS13725 | -
(S)-Malate:(acceptor) oxidoreductase | FAD + H+ + L-Malate <=> Oxaloacetate + FADH2 | cytosol | 1.1.5.4 | GBRO_RS10570 | -
phosphate:oxaloacetate carboxy-lyase (adding phosphate;phosphoenolpyruvate-forming) | Phosphate + Oxaloacetate + H+ <=> H2O + CO2 + Phosphoenolpyruvate | cytosol | 4.1.1.31 | GBRO_RS11770 | -
(S)-malate:NAD+ oxidoreductase (decarboxylating) | NAD + L-Malate => NADH + CO2 + Pyruvate | cytosol | 1.1.1.38, 1.1.1.39 | GBRO_RS02890 | -

Subsystem: Pyruvate metabolism